Vitamin B2 metabolism in Streptococcus agalactiae str Gottschalk 1002A
Subsystem of AGORA2 Streptococcus agalactiae str Gottschalk 1002A, a genome-scale metabolic model of Streptococcus agalactiae str Gottschalk 1002A, version 2.01. It holds 13 reactions and 15 genes.

reaction | equation | compartment | EC | gene rule | PMID
3,4-Dihydroxy-2-butanone-4-phosphate synthase | D-ribulose 5-phosphate(2-) => 3,4-dihydroxy-2-butanone 4-phosphate + Formate + proton | cytosol | 4.1.99.12 | 1105236.3.1407_6.peg | -
riboflavin synthase | 4-(1-D-Ribitylamino)-5-aminouracil + 3,4-dihydroxy-2-butanone 4-phosphate => 6,7-Dimethyl-8-(1-D-ribityl)lumazine + 2 Water + hydrogenphosphate | cytosol | 2.5.1.9 | 1105236.3.1406_8.peg | -
riboflavin synthase | 2 6,7-Dimethyl-8-(1-D-ribityl)lumazine => 4-(1-D-Ribitylamino)-5-aminouracil + Riboflavin | cytosol | 2.5.1.9 | 1105236.3.1408_10.peg | -
Riboflavin Kinase | ATP + Riboflavin => ADP + FMN + proton | cytosol | 2.7.1.26 | 1105236.3.1119_19_17.peg | -
FMN Adenylyltransferase | ATP + FMN + proton => Flavin adenine dinucleotide oxidized + Diphosphate | cytosol | 2.7.7.2 | 1105236.3.1119_19_17.peg | -
FMN reductase | FMN + proton + Nicotinamide adenine dinucleotide - reduced => Reduced FMN + Nicotinamide adenine dinucleotide | cytosol | 1.5.1.29 | QOR44_RS05410 [WP_000673640.1] or QOR44_RS05405 [WP_000766628.1] | -
diaminohydroxyphosphoribosylaminopryrimidine deaminase (25drapp) | 2,5-Diamino-6-(ribosylamino)-4-(3H)-pyrimidinone 5-phosphate + Water + proton => 5-Amino-6-(5-phosphoribosylamino)uracil + Ammonium | cytosol | 3.5.4.26 | 1105236.3.1409_2_5.peg | -
5-amino-6-(5-phosphoribosylamino)uracil reductase | 5-Amino-6-(5-phosphoribosylamino)uracil + proton + Nicotinamide adenine dinucleotide phosphate - reduced => 5-Amino-6-(5-phosphoribitylamino)uracil + Nicotinamide adenine dinucleotide phosphate | cytosol | 1.1.1.193 | 1105236.3.1409_2_5.peg | -
pyrimidine phosphatase | 5-Amino-6-(5-phosphoribitylamino)uracil + Water => 4-(1-D-Ribitylamino)-5-aminouracil + hydrogenphosphate | cytosol | 3.1.3.- | - | -
GTP cyclohydrolase II | GTP + 3 Water => 2,5-Diamino-6-hydroxy-4-(5-phosphoribosylamino)-pyrimidine + Formate + 2 proton + Diphosphate | cytosol | 3.5.4.25 | 1105236.3.1407_6.peg | -
diaminohydroxyphosphoribosylaminopyrimidine deaminase | 2,5-Diamino-6-hydroxy-4-(5-phosphoribosylamino)-pyrimidine + Water + proton => 5-Amino-6-(5-phosphoribosylamino)uracil + Ammonium | cytosol | 3.5.4.26 | SAG0192_RS113930 and SAG0192_RS113930 | -
GTP diphosphokinase | ATP + GTP => AMP + Guanosine 3-diphosphate 5-triphosphate + proton | cytosol | 2.7.6.5 | SAG0192_RS117400 or (SAG0192_RS115765 or QOR44_RS09180 [WP_000237872.1] or WP_000061344.1 or SAG0192_RS112725 or WP_000449636.1) | -
5-Nucleotidase (dTMP) | Water + NMN => hydrogenphosphate + N-Ribosylnicotinamide | cytosol | 3.1.3.35, 3.1.3.5, 3.1.3.89 | SAG0192_RS112705 | -

Genes: 1105236.3.1409_2_5.peg, 1105236.3.1407_6.peg, SAG0192_RS113930, 1105236.3.1119_19_17.peg, QOR44_RS05410, QOR44_RS05405, SAG0192_RS117400, SAG0192_RS115765, QOR44_RS09180, WP_000061344.1, SAG0192_RS112725, WP_000449636.1, SAG0192_RS112705, 1105236.3.1406_8.peg, 1105236.3.1408_10.peg